Hyaluronan metabolism in Streptococcus pneumoniae GA44386
Subsystem of AGORA2 Streptococcus pneumoniae GA44386, a genome-scale metabolic model of Streptococcus pneumoniae GA44386, version 2.01. It holds 3 reactions.

- H2O + hyaluronan -> D-glucuronate + hyaluronan degradation product 1 in the extracellular space. beta-glucuronidase, hyaluronan degradation (EC 3.2.1.31), no gene assigned.
- H2O + hyaluronan degradation product 1 -> N-acetyl-D-glucosamine + hyaluronan biosynthesis, precursor 1 in the extracellular space. beta-N-acetylhexosaminidase, hyaluronan degradation (EC 3.2.1.52), no gene assigned.
- 2 H2O + hyaluronan biosynthesis, precursor 1 -> N-acetyl-D-glucosamine + D-glucuronate in the extracellular space. beta-glucuronidase, hyaluronan degradation (EC 3.2.1.31), no gene assigned.